One subsystem of 2702.93 (emmamglass/bacterialvaginosis_interactions), a genome-scale metabolic model of Gardnerella vaginalis: 11 reactions and 31 genes.
The model file names no subsystems; reactions are grouped by the subsystem or pathway that their identifiers have in BiGG, VMH, KEGG or MetaCyc, so a group may be only a fragment of its pathway.
Identifiers like rgn:RGna_12095 are KEGG genes, often of other species, which seem to stand in for this genome's matching genes.

- D-Glucoside + H2O ⇌ D-Glucose + ROH in the cytosol. D-Glucoside glucohydrolase (EC 3.2.1.21), encoded by rgn:RGna_12095 or bsca:BBSC_0885 or bde:BDP_2254 or cej:GC089_06650 or bpsc:BBPC_1818 or bbrj:B7017_0124 or bbrs:BS27_1898 or pdo:PSDT_0013 or bde:BDP_1676 or sij:SCIP_1053 or blf:BLIF_1964 or bde:BDP_1657 or noa:BKM31_32915 or bast:BAST_0015 or now:GBF35_11770 or bgx:ESN35_00490 or bsca:BBSC_0825.
- CELB + H2O ⇌ 2 beta-D-Glucose in the cytosol. Cellobiose Glucohydrolase (EC 3.2.1.21), encoded by rgn:RGna_12095 or bsca:BBSC_0885 or bde:BDP_2254 or cej:GC089_06650 or bpsc:BBPC_1818 or bbrj:B7017_0124 or bbrs:BS27_1898 or pdo:PSDT_0013 or bde:BDP_1676 or sij:SCIP_1053 or blf:BLIF_1964 or bde:BDP_1657 or noa:BKM31_32915 or bast:BAST_0015 or now:GBF35_11770 or bgx:ESN35_00490 or bsca:BBSC_0825.
- Brachiose + H2O ⇌ beta-D-Glucose + ALPHA-D-GLUCOSE in the cytosol. Isomaltose 6-alpha-D-glucanohydrolase (EC 3.2.1.10), encoded by blz:BLGT_09090.
- Maltose + H2O ⇌ 2 ALPHA-D-GLUCOSE in the cytosol. maltose glucohydrolase (EC 3.2.1.20), encoded by bks:BBKW_1915 or hor:Hore_19090 or gsr:GS3922_12440.
- H2O + Sucrose ⇌ FRUCTOSE + ALPHA-D-GLUCOSE in the cytosol. R06088 (EC 3.2.1.20, 3.2.1.26, 3.2.1.48), encoded by bks:BBKW_1915 or sij:SCIP_0430 or hor:Hore_19090 or bde:BDP_1603 or gsr:GS3922_12440.
- ATP + FRUCTOSE ⇌ ADP + H+ + 6-O-phosphonato-beta-D-fructofuranose in the cytosol. Hexokinase (EC 2.7.1.1, 2.7.1.4), encoded by btp:D805_0648.
- beta-D-Glucose 1-phosphate ⇌ beta-D-Glucose 6-phosphate in the cytosol. beta-D-Glucose 1-phosphate 1,6-phosphomutase (EC 5.4.2.6), encoded by eol:Emtol_1357 or aarg:Aargi30884_05980.
- 6-Phosphosucrose + H2O ⇌ D-glucose-6-phosphate + D-Fructose in the cytosol. Beta-Fructofuranosidase (EC 3.2.1.26), encoded by sij:SCIP_0430 or bde:BDP_1603.
- Phosphate + Sucrose ⇌ D-Fructose + Glucose-1-phosphate in the cytosol. Sucrose:Phosphate Alpha-D-Glucosyltransferase (EC 2.4.1.7), encoded by btp:D805_0116.
- Glucose-1-phosphate + ATP → ADPglucose + PPi in the cytosol. Adenosine Diphosphate Glucose Pyrophosphorylase (EC 2.7.7.27), encoded by spat:A0O21_06085 or smc:SmuNN2025_0567.
- Amylose + Glucose-1-phosphate ⇌ Starch + Phosphate in the cytosol. 1,4-alpha-D-Glucan:orthophosphate alpha-D-glucosyltransferase (EC 2.4.1.1), encoded by sgg:SGGBAA2069_c07580 or sgg:SGGBAA2069_c07530.

Genes: rgn:RGna_12095, bsca:BBSC_0885, bde:BDP_2254, cej:GC089_06650, bpsc:BBPC_1818, bbrj:B7017_0124, bbrs:BS27_1898, pdo:PSDT_0013, bde:BDP_1676, sij:SCIP_1053, blf:BLIF_1964, bde:BDP_1657, noa:BKM31_32915, bast:BAST_0015, now:GBF35_11770, bgx:ESN35_00490, bsca:BBSC_0825, bks:BBKW_1915, hor:Hore_19090, gsr:GS3922_12440, sij:SCIP_0430, bde:BDP_1603, eol:Emtol_1357, aarg:Aargi30884_05980, spat:A0O21_06085, smc:SmuNN2025_0567, sgg:SGGBAA2069_c07580, sgg:SGGBAA2069_c07530, btp:D805_0648, blz:BLGT_09090, btp:D805_0116

Subsystem: Starch and sucrose metabolism